One subsystem of KBase model GCF_000376545.2, a genome-scale metabolic model of Tritonibacter mobilis F1926: 6 reactions and 5 genes.
The model file names no subsystems; reactions are grouped by the subsystem or pathway that their identifiers have in BiGG, VMH, KEGG or MetaCyc, so a group may be only a fragment of its pathway.

- H2O + NAD + 5-Carboxymethyl-2-hydroxymuconic semialdehyde => NADH + 2 H+ + 5-Carboxymethyl-2-hydroxymuconate in the cytosol. 5-carboxymethyl-2-hydroxymuconic-semialdehyde:NAD+ oxidoreductase (EC 1.1.1.312, 1.2.1.45, 1.2.1.60), encoded by hpaE. KEGG R04418.
- 5-Carboxymethyl-2-hydroxymuconate <=> 5-Carboxy-2-oxohept-3-enedioate in the cytosol. 5-Carboxymethyl-2-hydroxymuconate delta2,delta4-2-oxo,delta3-isomerase (EC 5.3.3.10), encoded by K529_RS17815. KEGG R04379.
- H+ + 5-Carboxy-2-oxohept-3-enedioate => CO2 + 2-Hydroxyhepta-2,4-dienedioate in the cytosol. 5-Oxopent-3-ene-1,2,5-tricarboxylate carboxy-lyase (EC 4.1.1.68), encoded by K529_RS17835. KEGG R04380.
- 2-Hydroxyhepta-2,4-dienedioate => 2-Oxohept-3-enedioate in the cytosol. rxn02885 (EC 5.3.2.M1, 5.3.3.-), encoded by K529_RS17835. KEGG R04134.
- H+ + L-Tyrosine => CO2 + Tyramine in the cytosol. L-tyrosine carboxy-lyase (tyramine-forming) (EC 4.1.1.25, 4.1.1.28), encoded by K529_RS17830. KEGG R00736.
- 2,4-Dihydroxyhept-2-enedioate => H2O + 2-Oxohept-3-enedioate in the cytosol. rxn02883 (EC 4.2.1.-), encoded by hpaH. KEGG R04132.

Subsystem: Tyrosine metabolism